Valine, leucine and isoleucine degradation in Caulobacter crescentus NA1000
Subsystem of EMBL GEMs Caulobacter crescentus NA1000, a genome-scale metabolic model of Caulobacter crescentus NA1000. It holds 4 reactions and 4 genes.
The model file names no subsystems; reactions are grouped by the subsystem or pathway that their identifiers have in BiGG, VMH, KEGG or MetaCyc, so a group may be only a fragment of its pathway.

1. 2 Methylprop 2 enoyl CoA  2 Methylbut 2 enoyl CoA (ECOAH9ir), EC 4.2.1.17
   H2O + Trans-2-Methylbut-2-enoyl-CoA ⇌ (S)-3-Hydroxy-2-methylbutyryl-CoA  (cytosol)
   Genes: CCNA_00358 or CCNA_01891

2. 3 hydroxyacyl CoA dehydrogenase  2 Methylacetoacetyl CoA (HACD9), EC 1.1.1.35
   NAD+ + (S)-3-Hydroxy-2-methylbutyryl-CoA ⇌ H+ + NADH + 2-Methyl-3-acetoacetyl-CoA  (cytosol)

3. 2-Methylacetyl-CoA thiolase (MACCOAT), EC 2.3.1.9
   CoA + 2-Methyl-3-acetoacetyl-CoA → Acetyl-CoA + Propanoyl-CoA  (cytosol)
   Genes: CCNA_00544 or CCNA_00820

4. 2-oxoisovalerate dehydrogenase (acylating; 3-methyl-2-oxopentanoate) (OIVD3), EC 1.2.1.25
   (S)-3-Methyl-2-oxopentanoate + CoA + NAD+ → CO2 + NADH + 2-Methylbutanoyl-CoA  (cytosol)